AGORA2 Acinetobacter haemolyticus CIP 64 3: Cell wall biosynthesis
Organism: Acinetobacter haemolyticus CIP 64 3
36 reactions and 30 genes.

1. R07384 (CDPEAS)
   CMP + 2 proton + Plasmenylethanolamine <-> 1-Alkenyl-2-acylglycerol + CDP-ethanolamine(1-)  (cytosol)
   Genes: F927_RS15340 or mraY [WP_005087040.1]

2. Ethanolamine ammonia-lyase (ETHAAL), EC 4.3.1.7
   Ethanolamine -> Acetaldehyde + Ammonium  (cytosol)
   Genes: F927_RS05525 or F927_RS05520 or (F927_RS11440 or purB [WP_005084804.1])

3. Ethanolamine phosphorylase (ETHAP), EC 4.99.1.-
   Ethanolamine + hydrogenphosphate -> (2-Aminoethyl)phosphonate + Hydrogen peroxide  (cytosol)
   Genes: F927_RS06970

4. glucosamine-1-phosphate N-acetyltransferase (G1PACT), EC 2.3.1.157
   Acetyl-CoA + D-Glucosamine 1-phosphate -> N-Acetyl-D-glucosamine 1-phosphate + Coenzyme A + proton  (cytosol)
   Genes: 1217659.3.878_5_4.peg

5. glutamine synthetase (uaaAgld) (GLNSP1), EC 6.3.1.2
   ATP + Ammonium + Undecaprenyl-diphospho-N-acetylmuramoyl-(N-acetylglucosamine)-L-alanyl-D-glutamyl-L-lysyl-D-alanyl-D-alanine -> ADP + proton + hydrogenphosphate + Undecaprenyl-diphospho-N-acetylmuramoyl-(N-acetylglucosamine)-L-alanyl-D-glutaminyl-L-lysyl-D-alanyl-D-alanine  (cytosol)
   Genes: F927_RS04995

6. Hexadecanoyl(palmitoyl)-glycerol-3-phosphate O-acyltransferase (HDG3PACT)
   Glycerol 3-phosphate + fa6coa,Iso-C16:0 CoA Isohexadecanoyl-CoA <-> 1-hexadecanoyl-sn-glycerol 3-phosphate + Coenzyme A  (cytosol)
   Genes: F927_RS14715

7. phosphoglucosamine mutase (PGAMT), EC 5.4.2.10
   D-Glucosamine 1-phosphate <-> D-Glucosamine 6-phosphate  (cytosol)
   Genes: 1217659.3.800_3.peg

8. Polyglycerol-phosphate alpha-glucosyltransferase (PGPGT)
   Prenol-45n teichoic acid + 45 UDPglucose <-> 45 proton + Prenol-45n teichoic acid-glucose substituted + 45 UDP  (cytosol)
   Genes: F927_RS09995

9. Stearoyl-glycerol-3-phosphate O-acyltransferase (SGAT)
   Glycerol 3-phosphate + Stearoyl-CoA (n-C18:0CoA) -> 1-octadecanoyl-sn-glycerol 3-phosphate + Coenzyme A  (cytosol)
   Genes: F927_RS14715

10. Tetradecanoyl-CoA(myristoyl)-glycerol-3-phosphate O-acyltransferase (TDG3PACT)
   Glycerol 3-phosphate + Tetradecanoyl-CoA (n-C14:0CoA) <-> 1-tetradecanoyl-sn-glycerol 3-phosphate + Coenzyme A  (cytosol)
   Genes: F927_RS14715

11. DTDP-4-Dehydrorhamnose 3, 5-Epimerase (TDPDRE), EC 5.1.3.13
   dTDP-4-dehydro-6-deoxy-alpha-D-glucose(2-) -> dTDP-4-dehydro-6-deoxy-L-mannose(2-)  (cytosol)

12. Myristoyl-lipoteichoic acid synthesis n=24 linked glucose substituted (TECA2S140)
   Myristoyllipoteichoic acid (n=24), linked, unsubstituted + 24 UDPglucose <-> 24 proton + Myristoyllipoteichoic acid (n=24), linked, glucose substituted + 24 UDP  (cytosol)
   Genes: F927_RS09995

13. Palmitoyl-lipoteichoic acid synthesis n=24 linked glucose substituted (TECA2S160)
   Palmitoyllipoteichoic acid (n=24), linked, unsubstituted + 24 UDPglucose <-> 24 proton + Palmitoyllipoteichoic acid (n=24), linked, glucose substituted + 24 UDP  (cytosol)
   Genes: F927_RS09995

14. Stearoyl-lipoteichoic acsd synthesis n=24 linked glucose substituted (TECA2S180)
   Stearoyllipoteichoic acid (n=24), linked, unsubstituted + 24 UDPglucose <-> 24 proton + Stearoyllipoteichoic acid (n=24), linked, glucose substituted + 24 UDP  (cytosol)
   Genes: F927_RS09995

15. Anteisopentadecanoyl-lipoteichoic acid synthesis n=24 linked glucose substituted (TECA2SAI15)
   Anteisopentadecanoyllipoteichoic acid (n=24), linked, unsubstituted + 24 UDPglucose <-> Anteisopentadecanoyllipoteichoic acid (n=24), linked, glucose substituted + 24 proton + 24 UDP  (cytosol)
   Genes: F927_RS09995

16. Anteisoheptadecanoyl-lipoteichoic acid synthesis n=24 linked glucose substituted (TECA2SAI17)
   Anteisoheptadecanoyllipoteichoic acid (n=24), linked, unsubstituted + 24 UDPglucose <-> Anteisoheptadecanoyllipoteichoic acid (n=24), linked, glucose substituted + 24 proton + 24 UDP  (cytosol)
   Genes: F927_RS09995

17. Isotetradecanoyl-lipoteichoic acid synthesis n=24 linked glucose substituted (TECA2SI14)
   Isotetradecanoyllipoteichoic acid (n=24), linked, unsubstituted + 24 UDPglucose <-> 24 proton + Isotetradecanoyllipoteichoic acid (n=24), linked, glucose substituted + 24 UDP  (cytosol)
   Genes: F927_RS09995

18. Isopentadecanoyl-lipoteichoic acid synthesis n=24 linked glucose substituted (TECA2SI15)
   Isopentadecanoyllipoteichoic acid (n=24), linked, unsubstituted + 24 UDPglucose <-> 24 proton + Isopentadecanoyllipoteichoic acid (n=24), linked, glucose substituted + 24 UDP  (cytosol)
   Genes: F927_RS09995

19. Isohexadecanoyl-lipoteichoic acid synthesis n=24 linked glucose substituted (TECA2SI16)
   Isohexadecanoyllipoteichoic acid (n=24), linked, unsubstituted + 24 UDPglucose <-> 24 proton + Isohexadecanoyllipoteichoic acid (n=24), linked, glucose substituted + 24 UDP  (cytosol)
   Genes: F927_RS09995

20. Isoheptadecanoyl-lipoteichoic acid synthesis n=24 linked glucose substituted (TECA2SI17)
   Isoheptadecanoyllipoteichoic acid (n=24), linked, unsubstituted + 24 UDPglucose <-> 24 proton + Isoheptadecanoyllipoteichoic acid (n=24), linked, glucose substituted + 24 UDP  (cytosol)
   Genes: F927_RS09995

21. UDP-N-acetylenolpyruvoylglucosamine reductase (UAPGR), EC 1.1.1.158
   proton + Nicotinamide adenine dinucleotide phosphate - reduced + UDP-N-acetyl-3-O-(1-carboxyvinyl)-D-glucosamine -> Nicotinamide adenine dinucleotide phosphate + UDP-N-acetylmuramate  (cytosol)
   Genes: WP_004638888.1 or F927_RS01810

22. UDP-N-acetylmuramoyl-L-alanine synthetase (UAMAS), EC 6.3.2.8
   L-alanine + ATP + UDP-N-acetylmuramate -> ADP + proton + hydrogenphosphate + UDP-N-acetylmuramoyl-L-alanine  (cytosol)
   Genes: F927_RS15980 or WP_005081441.1

23. UDP-N-acetylmuramoyl-L-alanyl-D-glutamate synthetase (UAMAGS), EC 6.3.2.9
   ATP + D-Glutamate + UDP-N-acetylmuramoyl-L-alanine -> ADP + proton + hydrogenphosphate + UDP-N-acetylmuramoyl-L-alanyl-D-glutamate  (cytosol)
   Genes: F927_RS09495

24. UDP-N-acetylmuramoyl-L-alanyl-D-glutamate:L-lysine ligase (AMAGLL)
   ATP + L-lysine + UDP-N-acetylmuramoyl-L-alanyl-D-glutamate <-> ADP + proton + hydrogenphosphate + UDP-N-acetylmuramoyl-L-alanyl-alpha-D-glutamyl-L-lysine  (cytosol)
   Genes: DS737_RS10745 [WP_005081940.1] or F927_RS04765

25. UDP-N-acetylmuramoyl-L-alanyl-D-glutamyl-meso-2,6-diaminopimelate synthetase (UAAGDS), EC 6.3.2.13
   meso-2,6-Diaminoheptanedioate + ATP + UDP-N-acetylmuramoyl-L-alanyl-D-glutamate -> ADP + proton + hydrogenphosphate + UDP-N-acetylmuramoyl-L-alanyl-D-gamma-glutamyl-meso-2,6-diaminopimelate  (cytosol)
   Genes: F927_RS15350

26. UDP-N-acetylmuramoyl-L-alanyl-D-glutamyl-meso-2,6-diaminopimeloyl-D-alanyl-D-alanine synthetase (UGMDDS), EC 6.3.2.15
   D-Alanyl-D-alanine + ATP + UDP-N-acetylmuramoyl-L-alanyl-D-gamma-glutamyl-meso-2,6-diaminopimelate -> ADP + proton + hydrogenphosphate + UDP-N-acetylmuramoyl-L-alanyl-D-glutamyl-meso-2,6-diaminopimeloyl-D-alanyl-D-alanine  (cytosol)
   Genes: F927_RS10000 or WP_020846311.1

27. phospho-N-acetylmuramoyl-pentapeptide-transferase (meso-2,6-diaminopimelate) (PAPPT3), EC 2.7.8.13
   Undecaprenyl phosphate + UDP-N-acetylmuramoyl-L-alanyl-D-glutamyl-meso-2,6-diaminopimeloyl-D-alanyl-D-alanine -> Undecaprenyl-diphospho-N-acetylmuramoyl-L-alanyl-D-glutamyl-meso-2,6-diaminopimeloyl-D-alanyl-D-alanine + UMP  (cytosol)
   Genes: F927_RS15340 or mraY [WP_005087040.1]

28. UDP-N-acetylglucosamine-N-acetylmuramyl-(pentapeptide)pyrophosphoryl-undecaprenol N-acetylglucosamine transferase (UAGPT3), EC 2.4.1.227
   UDP-N-acetyl-alpha-D-glucosamine(2-) + Undecaprenyl-diphospho-N-acetylmuramoyl-L-alanyl-D-glutamyl-meso-2,6-diaminopimeloyl-D-alanyl-D-alanine -> proton + Undecaprenyl-diphospho-N-acetylmuramoyl-(N-acetylglucosamine)-L-ala-D-glu-meso-2,6-diaminopimeloyl-D-ala-D-ala + UDP  (cytosol)
   Genes: WP_005087197.1 or F927_RS15985

29. glutamine synthetase (uaagmda) (GLNSP3), EC 6.3.1.2
   ATP + Ammonium + Undecaprenyl-diphospho-N-acetylmuramoyl-(N-acetylglucosamine)-L-ala-D-glu-meso-2,6-diaminopimeloyl-D-ala-D-ala -> ADP + proton + hydrogenphosphate + Undecaprenyl-diphospho-N-acetylmuramoyl-(N-acetylglucosamine)-L-alanyl-D-glutaminyl-meso-2,6-diaminopimeloyl-D-alanyl-D-alanine  (cytosol)
   Genes: F927_RS04995

30. Peptidoglycan subunit synthesis (PEPGLY)
   Peptidoglycan polymer (n-1 subunits) + proton + Undecaprenyl-diphospho-N-acetylmuramoyl-(N-acetylglucosamine)-L-ala-D-glu-meso-2,6-diaminopimeloyl-D-ala-D-ala -> Peptidoglycan polymer (n subunits) + Carbon dioxide + Undecaprenyl diphosphate  (cytosol)
   Genes: F927_RS02210 or F927_RS15330

31. undecaprenyl-diphosphatase (UDCPDP), EC 3.6.1.27
   Water + Undecaprenyl diphosphate -> proton + hydrogenphosphate + Undecaprenyl phosphate  (cytosol)
   Genes: DS737_RS12750 [WP_005081292.1] or F927_RS02805

32. phospho-N-acetylmuramoyl-pentapeptide-transferase (gamma-glutamate) (PAPPT2), EC 2.7.8.13
   UDP-N-acetylmuramoyl-L-alanyl-gamma-D-glutamyl-L-lysyl-D-alanyl-D-alanine + Undecaprenyl phosphate -> Undecaprenyl-diphospho-N-acetylmuramoyl-L-alanyl-gamma-D-glutamyl-L-lysyl-D-alanyl-D-alanine + UMP  (cytosol)
   Genes: mraY [WP_005087040.1] or F927_RS15340

33. UDP-N-acetylglucosamine-N-acetylmuramyl-(pentapeptide)pyrophosphoryl-undecaprenol N-acetylglucosamine transferase (UAGPT2), EC 2.4.1.227
   Undecaprenyl-diphospho-N-acetylmuramoyl-L-alanyl-gamma-D-glutamyl-L-lysyl-D-alanyl-D-alanine + UDP-N-acetyl-alpha-D-glucosamine(2-) -> proton + Undecaprenyl-diphospho-N-acetylmuramoyl-(N-acetylglucosamine)-L-alanyl-gamma-D-glutamyl-L-lysyl-D-alanyl-D-alanine + UDP  (cytosol)
   Genes: F927_RS15985 or WP_005087197.1

34. glutamine synthetase (uaaGgla) (GLNSP2), EC 6.3.1.2
   ATP + Ammonium + Undecaprenyl-diphospho-N-acetylmuramoyl-(N-acetylglucosamine)-L-alanyl-gamma-D-glutamyl-L-lysyl-D-alanyl-D-alanine -> ADP + proton + hydrogenphosphate + Undecaprenyl-diphospho-N-acetylmuramoyl-(N-acetylglucosamine)-L-alanyl-D-isoglutaminyl-L-lysyl-D-alanyl-D-alanine  (cytosol)
   Genes: F927_RS04995

35. Undecaprenyl diphosphate synthase (UDCPDPS), EC 2.5.1.31
   Farnesyl diphosphate + 8 Isopentenyl diphosphate -> 8 Diphosphate + Undecaprenyl diphosphate  (cytosol)
   Genes: F927_RS01580

36. URFGTT, EC 2.1.1.-
   2-Octaprenyl-6-methoxy-1,4-benzoquinone + S-Adenosyl-L-methionine -> 2-Octaprenyl-3-methyl-6-methoxy-1,4-benzoquinone + S-Adenosyl-L-homocysteine + proton  (cytosol)
   Genes: 1217659.3.2762_13.peg